One subsystem of 548476.3 (emmamglass/ProbioticsAndWomensHealth), a genome-scale metabolic model of Corynebacterium aurimucosum ATCC 700975: 8 reactions and 23 genes.
The model file names no subsystems; reactions are grouped by the subsystem or pathway that their identifiers have in BiGG, VMH, KEGG or MetaCyc, so a group may be only a fragment of its pathway.
The model names genes by KEGG entries, such as bbt:BBta_6984. These are probably homologs, not this organism's own genes.

reaction | equation | compartment | EC | gene rule | PMID
ATP:selenate adenylyltransferase | Selenate + ATP ⇌ PPi + Adenylylselenate | cytosol | 2.7.7.4 | bbt:BBta_6984 or brk:CWS35_01960 or car:cauri_2333 or boi:BLM15_06860 or car:cauri_2334 or alus:STSP2_01044 or bob:GN304_01215 or rpc:RPC_4017 or xau:Xaut_1400 | -
Hydrogen selenide:NADP+ oxidoreductase | Selenite + 3 NADPH + 4 H+ ⇌ 3 H2O + 3 NADP + Selenide | cytosol | 1.8.1.-, 1.8.1.9 | ffa:FFWV33_10370 or gom:D7316_02706 or mgi:Mflv_0987 or pko:PKOR_12530 or nad:NCTC11293_04798 or msal:DSM43276_02439 or car:cauri_2530 | -
Selenide,Water Dikinase | H2O + ATP + Selenide ⇌ Phosphate + AMP + H+ + Selenophosphate | cytosol | 2.7.9.3 | car:cauri_0966 | -
Selenocysteine synthase | Selenophosphate + L-Seryl-tRNA(Sec) ⇌ L-Selenocysteinyl-tRNA(Sec) + Phosphate + 2 H+ | cytosol | 2.9.1.1 | car:cauri_0967 | -
methaneselenol:NADP+ oxidoreductase | Methylselenic acid + 2 NADPH + 3 H+ ⇌ Methaneselenol + 2 H2O + 2 NADP | cytosol | 1.8.1.9 | ffa:FFWV33_10370 or gom:D7316_02706 or mgi:Mflv_0987 or pko:PKOR_12530 or nad:NCTC11293_04798 or msal:DSM43276_02439 or car:cauri_2530 | -
O-phosphorylhomoserine phosphate-lyase (adding selenocysteine) | O-Phosphorylhomoserine + Selenocysteine ⇌ Selenocystathionine + Phosphate | cytosol | 2.5.1.48 | car:cauri_2045 | -
Selenocystathionine L-homocysteine-lyase (deaminating) | H2O + Selenocystathionine ⇌ NH3 + Pyruvate + Selenohomocysteine | cytosol | 4.4.1.8 | car:cauri_1822 | -
5-methyltetrahydropteroyltri-L-glutamate:L-selenohomocysteine Se-methyltransferase | Selenohomocysteine + 5-Methyltetrahydropteroyltri-L-glutamate ⇌ Selenomethionine + Tetrahydropteroyltri-L-glutamate | cytosol | 2.1.1.13, 2.1.1.14 | car:cauri_0020 or car:cauri_1643 or gry:D7I44_01340 | -

Subsystem: Selenocompound metabolism